Heme synthesis in Staphylococcus aureus M0213
Subsystem of AGORA2 Staphylococcus aureus M0213, a genome-scale metabolic model of Staphylococcus aureus M0213, version 2.01. It holds 10 reactions and 10 genes.

- L-Glutamate 1-semialdehyde ⇌ 5-Amino-4-oxopentanoate in the cytosol. glutamate-1-semialdehyde aminotransferase (EC 5.4.3.8), encoded by B955_RS17240 or B955_RS16125.
- 2 5-Amino-4-oxopentanoate → 2 H2O + H+ + Porphobilinogen in the cytosol. Porphobilinogen Synthase (EC 4.2.1.24), encoded by B955_RS16130.
- H2O + 4 Porphobilinogen → Hydroxymethylbilane + 4 Ammonium in the cytosol. Hydroxymethylbilane Synthase (EC 2.5.1.61, 4.3.1.8), encoded by B955_RS16140.
- Hydroxymethylbilane → H2O + Uroporphyrinogen III in the cytosol. Uroporphyrinogen-Iii Synthase (EC 4.2.1.75), encoded by B955_RS16135.
- 4 H+ + Uroporphyrinogen III → 4 CO2 + Coproporphyrinogen III in the cytosol. Uroporphyrinogen Decarboxylase (Uroporphyrinogen Iii) (EC 4.1.1.37), encoded by B955_RS16960.
- Coproporphyrinogen III + 2 H+ + O2 → 2 CO2 + 2 H2O + Protoporphyrinogen IX in the cytosol. Coproporphyrinogen Oxidase (O2 Required) (EC 1.3.3.3), encoded by B955_RS15725.
- 3 O2 + 2 Protoporphyrinogen IX → 6 H2O + 2 Protoporphyrin in the cytosol. protoporphyrin hydrolase (EC 1.3.3.4), encoded by B955_RS16950.
- Fe2+ + Protoporphyrin → 2 H+ + Protoheme in the cytosol. Ferrochelatase, Cytosol, encoded by B955_RS16955.
- Farnesyl diphosphate + H2O + Protoheme → Heme O + Diphosphate in the cytosol. Heme O synthase (EC 2.5.1.-), encoded by B955_RS13425.
- UroporphyrinogenI + 4 H+ → 4 CO2 + Coproporphyrinogen I in the cytosol. uroporphyrinogen decarboxylase (uroporphyrinogen I) (EC 4.1.1.37), encoded by B955_RS16960.